One subsystem of GCA_030296915.1 (dienerlab/2026_strain_course), a genome-scale metabolic model of an organism or community that the file does not name: 80 reactions and 8 genes.

- 2-Oxoglutarate + L-Leucine ⇌ L-Glutamate + 4MOP in the cytosol. L-Leucine:2-oxoglutarate aminotransferase (EC 2.6.1.42), encoded by AP028031_1_1959. KEGG R01090; MetaNetX MNXR96229.
- 2-Oxoglutarate + L-Valine ⇌ L-Glutamate + 3-Methyl-2-oxobutanoate in the cytosol. L-Valine:2-oxoglutarate aminotransferase (EC 2.6.1.42), encoded by AP028031_1_1959. KEGG R01214; MetaNetX MNXR96230.
- 2-Oxoglutarate + L-Isoleucine ⇌ L-Glutamate + 3MOP in the cytosol. L-Isoleucine:2-oxoglutarate aminotransferase (EC 2.6.1.42), encoded by AP028031_1_1959. KEGG R02199; MetaNetX MNXR96228.
- H+ + NADH + (2E)-Dodecenoyl-[acp] → NAD + Dodecanoyl-ACP in the cytosol. Dodecanoyl-[acyl-carrier protein]:malonyl-CoA C-acyltransferase(decarboxylating, oxoacyl- and enoyl-reducing) (EC 1.3.1.9), encoded by AP028031_1_1612 or AP028031_1_379. KEGG R04724; MetaNetX MNXR109080.
- H+ + Dodecanoyl-ACP + Malonyl-acyl-carrierprotein- → CO2 + 3-oxotetradecanoyl-acp + ACP in the cytosol. dodecanoyl-[acyl-carrier-protein]:malonyl-[acyl-carrier-protein] C-acyltransferase (decarboxylating) (EC 2.3.1.179, 2.3.1.41), encoded by AP028031_1_2393 or AP028031_1_2394 or AP028031_1_379 or AP028031_1_973. KEGG R04726; MetaNetX MNXR109082.
- NADP + HMA ⇌ H+ + NADPH + 3-oxotetradecanoyl-acp in the cytosol. (3R)-3-Hydroxytetradecanoyl-[acyl-carrier-protein]:NADP+ oxidoreductase (EC 1.1.1.100), encoded by AP028031_1_2394 or AP028031_1_379. KEGG R04566; MetaNetX MNXR94944.
- H2O + Dodecanoyl-ACP → H+ + ACP + ddca in the cytosol. Dodecanoyl-[acyl-carrier-protein] hydrolase (EC 3.1.2.21), encoded by AP028031_1_1255 or AP028031_1_2258. KEGG R04014; MetaNetX MNXR108591.
- (R)-3-Hydroxybutanoyl-[acyl-carrier protein] → H2O + But-2-enoyl-[acyl-carrier protein] in the cytosol. (3R)-3-Hydroxybutanoyl-[acyl-carrier-protein] hydro-lyase (EC 4.2.1.59), no gene assigned. KEGG R04428; MetaNetX MNXR94886.
- H+ + NADH + But-2-enoyl-[acyl-carrier protein] → NAD + Butyryl-ACP in the cytosol. Butyryl-[acyl-carrier protein]:malonyl-CoA C-acyltransferase(decarboxylating, oxoacyl- and enoyl-reducing) (EC 1.3.1.9), encoded by AP028031_1_1612 or AP028031_1_379. KEGG R04429; MetaNetX MNXR108883.
- H+ + Butyryl-ACP + Malonyl-acyl-carrierprotein- → CO2 + 3-Oxohexanoyl-[acp] + ACP in the cytosol. butyryl-[acyl-carrier protein]:malonyl-[acyl-carrier-protein] C-acyltransferase (decarboxylating) (EC 2.3.1.179, 2.3.1.41), encoded by AP028031_1_2393 or AP028031_1_2394 or AP028031_1_379 or AP028031_1_973. KEGG R04952; MetaNetX MNXR109245.
- NADP + D-3-Hydroxyhexanoyl-[acp] ⇌ H+ + NADPH + 3-Oxohexanoyl-[acp] in the cytosol. (3R)-3-Hydroxyhexanoyl-[acyl-carrier-protein]:NADP+ oxidoreductase (EC 1.1.1.100), encoded by AP028031_1_2394 or AP028031_1_379. KEGG R04953; MetaNetX MNXR94952.
- (R)-3-Hydroxyacyl-[acyl-carrier protein] ⇌ H2O + But-2-enoyl-[acyl-carrier protein] in the cytosol. 3-hydroxyacyl-[acyl-carrier-protein] dehydratase (n-C4:0) (EC 4.2.1.59), no gene assigned.
- D-3-Hydroxyhexanoyl-[acp] ⇌ H2O + (2E)-Hexenoyl-[acp] in the cytosol. (3R)-3-Hydroxybutanoyl-[acyl-carrier-protein] hydro-lyase (EC 2.3.1.85, 2.3.1.86), encoded by AP028031_1_2394 or AP028031_1_379. KEGG R04954; MetaNetX MNXR94887.
- H+ + NADH + (2E)-Hexenoyl-[acp] → NAD + Hexanoyl-ACP in the cytosol. Hexanoyl-[acyl-carrier protein]:malonyl-CoA C-acyltransferase(decarboxylating, oxoacyl- and enoyl-reducing) (EC 1.3.1.9), encoded by AP028031_1_1612 or AP028031_1_379. KEGG R04955; MetaNetX MNXR109246.
- H+ + Hexanoyl-ACP + Malonyl-acyl-carrierprotein- → CO2 + 3-oxooctanoyl-acp + ACP in the cytosol. hexanoyl-[acyl-carrier protein]:malonyl-[acyl-carrier-protein] C-acyltransferase (decarboxylating) (EC 2.3.1.179, 2.3.1.41), encoded by AP028031_1_2393 or AP028031_1_2394 or AP028031_1_379 or AP028031_1_973. KEGG R04957; MetaNetX MNXR109248.
- NADP + (R)-3-Hydroxyoctanoyl-[acyl-carrier protein] ⇌ H+ + NADPH + 3-oxooctanoyl-acp in the cytosol. (3R)-3-Hydroxyoctanoyl-[acyl-carrier-protein]:NADP+ oxidoreductase (EC 1.1.1.100), encoded by AP028031_1_2394 or AP028031_1_379. KEGG R04536; MetaNetX MNXR94953.
- H+ + NADPH + (2E)-Hexenoyl-[acp] → NADP + Hexanoyl-ACP in the cytosol. Hexanoyl-[acyl-carrier protein]:oxoacyl- and enoyl-reducing and thioester-hydrolysing) (EC 2.3.1.85, 2.3.1.86), encoded by AP028031_1_379. KEGG R04956; MetaNetX MNXR109247.
- R-3-hydroxypalmitoyl-acyl-carrierprotein- ⇌ H2O + (2E)-Hexadecenoyl-[acp] in the cytosol. (3R)-3-Hydroxypalmitoyl-[acyl-carrier-protein] hydro-lyase (EC 2.3.1.85, 2.3.1.86), encoded by AP028031_1_2394 or AP028031_1_379. KEGG R04544; MetaNetX MNXR94881.
- H+ + NADH + (2E)-Hexadecenoyl-[acp] → NAD + hexadecanoyl-acp in the cytosol. Hexadecanoyl-[acyl-carrier protein]:malonyl-CoA C-acyltransferase(decarboxylating, oxoacyl- and enoyl-reducing) (EC 1.3.1.9), encoded by AP028031_1_1612 or AP028031_1_379. KEGG R04969; MetaNetX MNXR109258.
- H+ + NADPH + (2E)-Hexadecenoyl-[acp] → NADP + hexadecanoyl-acp in the cytosol. Hexadecanoyl-[acyl-carrier protein:malonyl-CoA C-acyltransferase(decarboxylating, oxoacyl- and enoyl-reducing and thioester-hydrolysing) (EC 2.3.1.85, 2.3.1.86), encoded by AP028031_1_379. KEGG R04970; MetaNetX MNXR109259.
- H+ + NADH + (2E)-Hexadecenoyl-[acp] → NAD + Palmitoyl-ACP in the cytosol. trans hexadecenoyl-[acp] reductase (EC 1.3.1.9), encoded by AP028031_1_1612.
- (R)-3-Hydroxyoctanoyl-[acyl-carrier protein] → H2O + (2E)-Octenoyl-[acp] in the cytosol. (3R)-3-Hydroxybutanoyl-[acyl-carrier-protein] hydro-lyase (EC 2.3.1.85, 2.3.1.86), encoded by AP028031_1_2394 or AP028031_1_379. KEGG R04537; MetaNetX MNXR94888.
- H+ + NADH + (2E)-Octenoyl-[acp] → NAD + Octanoyl-ACP in the cytosol. Octanoyl-[acyl-carrier protein]:malonyl-CoA C-acyltransferase(decarboxylating, oxoacyl- and enoyl-reducing) (EC 1.3.1.9), encoded by AP028031_1_1612 or AP028031_1_379. KEGG R04958; MetaNetX MNXR109249.
- H+ + Octanoyl-ACP + Malonyl-acyl-carrierprotein- → CO2 + 3-oxodecanoyl-acp + ACP in the cytosol. Octanoyl-[acyl-carrier protein]:malonyl-[acyl-carrier-protein] C-acyltransferase (decarboxylating) (EC 2.3.1.179, 2.3.1.41), encoded by AP028031_1_2393 or AP028031_1_2394 or AP028031_1_379 or AP028031_1_973. KEGG R04960; MetaNetX MNXR109251.
- H+ + NADPH + 3-oxodecanoyl-acp → NADP + (R)-3-Hydroxydecanoyl-[acyl-carrier protein] in the cytosol. (3R)-3-Hydroxydecanoyl-[acyl-carrier-protein]:NADP+ oxidoreductase (EC 1.1.1.100), encoded by AP028031_1_2394 or AP028031_1_379. KEGG R04534; MetaNetX MNXR94941.
- (R)-3-Hydroxydecanoyl-[acyl-carrier protein] ⇌ H2O + (2E)-Decenoyl-[acp] in the cytosol. (3R)-3-Hydroxybutanoyl-[acyl-carrier-protein] hydro-lyase (EC 2.3.1.85, 2.3.1.86), encoded by AP028031_1_2394 or AP028031_1_379. KEGG R04535; MetaNetX MNXR94876.
- H+ + NADH + (2E)-Decenoyl-[acp] → NAD + Decanoyl-ACP in the cytosol. Decanoyl-[acyl-carrier protein]:malonyl-CoA C-acyltransferase(decarboxylating, oxoacyl- and enoyl-reducing) (EC 1.3.1.9), encoded by AP028031_1_1612 or AP028031_1_379. KEGG R04961; MetaNetX MNXR109252.
- H+ + Decanoyl-ACP + Malonyl-acyl-carrierprotein- → CO2 + 3-oxododecanoyl-acp + ACP in the cytosol. Decanoyl-[acyl-carrier protein]:malonyl-[acyl-carrier-protein] C-acyltransferase (decarboxylating) (EC 2.3.1.179, 2.3.1.41), encoded by AP028031_1_2393 or AP028031_1_2394 or AP028031_1_379 or AP028031_1_973. KEGG R04963; MetaNetX MNXR109254.
- NADP + D-3-Hydroxydodecanoyl-[acp] ⇌ H+ + NADPH + 3-oxododecanoyl-acp in the cytosol. (3R)-3-Hydroxydodecanoyl-[acyl-carrier-protein]:NADP+ oxidoreductase (EC 1.1.1.100), encoded by AP028031_1_2394 or AP028031_1_379. KEGG R04964; MetaNetX MNXR94942.
- H2O + Decanoyl-ACP → H+ + ACP + Decanoate in the cytosol. fatty-acyl-ACP hydrolase (EC 3.1.2.14), no gene assigned. KEGG R08158; MetaNetX MNXR111735.
- H+ + NADPH + (2E)-Decenoyl-[acp] → NADP + Decanoyl-ACP in the cytosol. Decanoyl-[acyl-carrier protein]:malonyl-CoA C-acyltransferase(decarboxylating, oxoacyl- and enoyl-reducing and thioester-hydrolysing) (EC 2.3.1.85, 2.3.1.86), encoded by AP028031_1_379. KEGG R04962; MetaNetX MNXR109253.
- H2O + Octanoyl-ACP → H+ + ACP + octanoate in the cytosol. fatty-acyl-ACP hydrolase (EC 3.1.2.14), no gene assigned. KEGG R08157; MetaNetX MNXR111734.
- H+ + NADPH + (2E)-Octenoyl-[acp] → NADP + Octanoyl-ACP in the cytosol. Octanoyl-[acyl-carrier protein]:malonyl-CoA C-acyltransferase(decarboxylating, oxoacyl- and enoyl-reducing and thioester-hydrolysing) (EC 2.3.1.85, 2.3.1.86), encoded by AP028031_1_379. KEGG R04959; MetaNetX MNXR109250.
- HMA ⇌ H2O + (2E)-Tetradecenoyl-[acp] in the cytosol. (3R)-3-Hydroxypalmitoyl-[acyl-carrier-protein] hydro-lyase (EC 2.3.1.85, 2.3.1.86), encoded by AP028031_1_2394 or AP028031_1_379. KEGG R04568; MetaNetX MNXR94879.
- H+ + NADH + (2E)-Tetradecenoyl-[acp] → NAD + Myristoyl-ACP in the cytosol. Tetradecanoyl-[acyl-carrier protein]:malonyl-CoA C-acyltransferase(decarboxylating, oxoacyl- and enoyl-reducing) (EC 1.3.1.9), encoded by AP028031_1_1612 or AP028031_1_379. KEGG R04966; MetaNetX MNXR109255.
- H+ + Myristoyl-ACP + Malonyl-acyl-carrierprotein- → CO2 + 3-oxohexadecanoyl-acp + ACP in the cytosol. Tetradecanoyl-[acyl-carrier protein]:malonyl-[acyl-carrier-protein] C-acyltransferase (decarboxylating) (EC 2.3.1.179, 2.3.1.41), encoded by AP028031_1_2393 or AP028031_1_2394 or AP028031_1_379 or AP028031_1_973. KEGG R04968; MetaNetX MNXR109257.
- NADP + R-3-hydroxypalmitoyl-acyl-carrierprotein- ⇌ H+ + NADPH + 3-oxohexadecanoyl-acp in the cytosol. (3R)-3-Hydroxypalmitoyl-[acyl-carrier-protein]:NADP+ oxidoreductase (EC 1.1.1.100), encoded by AP028031_1_2394 or AP028031_1_379. KEGG R04543; MetaNetX MNXR94946.
- H2O + Myristoyl-ACP → H+ + ACP + Myristic acid in the cytosol. fatty-acyl-ACP hydrolase (EC 3.1.2.14), no gene assigned. KEGG R08159; MetaNetX MNXR111736.
- H+ + NADPH + (2E)-Tetradecenoyl-[acp] → NADP + Myristoyl-ACP in the cytosol. Tetradecanoyl-[acyl-carrier protein]:malonyl-CoA C-acyltransferase(decarboxylating, oxoacyl- and enoyl-reducing and thioester-hydrolysing) (EC 2.3.1.85, 2.3.1.86), encoded by AP028031_1_379. KEGG R04967; MetaNetX MNXR109256.
- NADP + (R)-3-Hydroxybutanoyl-[acyl-carrier protein] ⇌ H+ + NADPH + Acetoacetyl-ACP in the cytosol. (3R)-3-Hydroxybutanoyl-[acyl-carrier protein]:NADP+ oxidoreductase (EC 1.1.1.100), encoded by AP028031_1_2394 or AP028031_1_379. KEGG R04533; MetaNetX MNXR94951.
- H+ + Malonyl-acyl-carrierprotein- + Acetyl-ACP → CO2 + Acetoacetyl-ACP + ACP in the cytosol. Acyl-[acyl-carrier-protein]:malonyl-[acyl-carrier-protein] C-acyltransferase (decarboxylating) (EC 2.3.1.179, 2.3.1.41), encoded by AP028031_1_2393 or AP028031_1_2394 or AP028031_1_379 or AP028031_1_973. KEGG R04355; MetaNetX MNXR100912.
- H+ + NADPH + (2E)-Dodecenoyl-[acp] → NADP + Dodecanoyl-ACP in the cytosol. Dodecanoyl-[acyl-carrier protein]: malonyl-CoA C-acyltransferase(decarboxylating, oxoacyl- and enoyl-reducing and thioester-hydrolysing) (EC 2.3.1.85, 2.3.1.86), encoded by AP028031_1_379. KEGG R04725; MetaNetX MNXR109081.
- H+ + NADPH + 4-methyl-3-oxo-hexanoyl-ACP ⇌ NADP + 4-methyl-3-hydroxy-hexanoyl-ACP in the cytosol. 4-methyl-3-oxo-hexanoyl-ACP:NADP+ oxidoreductase (EC 1.1.1.100), encoded by AP028031_1_2394.
- H+ + NADPH + 6-methyl-3-oxo-octanoyl-ACP ⇌ NADP + 6-methyl-3-hydroxy-octanoyl-ACP in the cytosol. 6-methyl-3-oxo-octanoyl-ACP:NADP+ oxidoreductase (EC 1.1.1.100), encoded by AP028031_1_2394.
- H+ + NADPH + 8-methyl-3-oxo-decanoyl-ACP ⇌ NADP + 8-methyl-3-hydroxy-decanoyl-ACP in the cytosol. 8-methyl-3-oxo-decanoyl-ACP:NADP+ oxidoreductase (EC 1.1.1.100), encoded by AP028031_1_2394.
- H+ + NADPH + 10-methyl-3-oxo-dodecanoyl-ACP ⇌ NADP + 10-methyl-3-hydroxy-dodecanoyl-ACP in the cytosol. 10-methyl-3-oxo-dodecanoyl-ACP:NADP+ oxidoreductase (EC 1.1.1.100), encoded by AP028031_1_2394.
- H+ + NADPH + 12-methyl-3-oxo-tetra-decanoyl-ACP ⇌ NADP + 12-methyl-3-hydroxy-tetra-decanoyl-ACP in the cytosol. 12-methyl-3-oxo-tetra-decanoyl-ACP:NADP+ oxidoreductase (EC 1.1.1.100), encoded by AP028031_1_2394.
- H+ + NADPH + 14-methyl-3-oxo-hexa-decanoyl-ACP ⇌ NADP + 14-methyl-3-hydroxy-hexa-decanoyl-ACP in the cytosol. 14-methyl-3-oxo-hexa-decanoyl-ACP:NADP+ oxidoreductase (EC 1.1.1.100), encoded by AP028031_1_2394.
- H+ + NADPH + 5-methyl-3-oxo-hexanoyl-ACP ⇌ NADP + 5-methyl-3-hydroxy-hexanoyl-ACP in the cytosol. 5-methyl-3-oxo-hexanoyl-ACP:NADP+ oxidoreductase (EC 1.1.1.100), encoded by AP028031_1_2394.
- H+ + NADPH + 7-methyl-3-oxo-octanoyl-ACP ⇌ NADP + 7-methyl-3-hydroxy-octanoyl-ACP in the cytosol. 7-methyl-3-oxo-octanoyl-ACP:NADP+ oxidoreductase (EC 1.1.1.100), encoded by AP028031_1_2394.
- H+ + NADPH + 9-methyl-3-oxo-decanoyl-ACP ⇌ NADP + 9-methyl-3-hydroxy-decanoyl-ACP in the cytosol. 9-methyl-3-oxo-decanoyl-ACP:NADP+ oxidoreductase (EC 1.1.1.100), encoded by AP028031_1_2394.
- H+ + NADPH + 11-methyl-3-oxo-dodecanoyl-ACP ⇌ NADP + 11-methyl-3-hydroxy-dodecanoyl-ACP in the cytosol. 11-methyl-3-oxo-dodecanoyl-ACP:NADP+ oxidoreductase (EC 1.1.1.100), encoded by AP028031_1_2394.
- H+ + NADPH + 13-methyl-3-oxo-tetra-decanoyl-ACP ⇌ NADP + 13-methyl-3-hydroxy-tetra-decanoyl-ACP in the cytosol. 13-methyl-3-oxo-tetra-decanoyl-ACP:NADP+ oxidoreductase (EC 1.1.1.100), encoded by AP028031_1_2394.
- H+ + NADPH + 15-methyl-3-oxo-hexa-decanoyl-ACP ⇌ NADP + 15-methyl-3-hydroxy-hexa-decanoyl-ACP in the cytosol. 15-methyl-3-oxo-hexa-decanoyl-ACP:NADP+ oxidoreductase (EC 1.1.1.100), encoded by AP028031_1_2394.
- H+ + NADPH + 4-methyl-3-oxo-pentanoyl-ACP ⇌ NADP + 4-methyl-3-hydroxy-pentanoyl-ACP in the cytosol. 4-methyl-3-oxo-pentanoyl-ACP:NADP+ oxidoreductase (EC 1.1.1.100), encoded by AP028031_1_2394.
- H+ + NADPH + 6-methyl-3-oxo-heptanoyl-ACP ⇌ NADP + 6-methyl-3-hydroxy-heptanoyl-ACP in the cytosol. 6-methyl-3-oxo-heptanoyl-ACP:NADP+ oxidoreductase (EC 1.1.1.100), encoded by AP028031_1_2394.
- H+ + NADPH + 8-methyl-3-oxo-nonanoyl-ACP ⇌ NADP + 8-methyl-3-hydroxy-nonanoyl-ACP in the cytosol. 8-methyl-3-oxo-nonanoyl-ACP:NADP+ oxidoreductase (EC 1.1.1.100), encoded by AP028031_1_2394.
- H+ + NADPH + 10-methyl-3-oxo-undecanoyl-ACP ⇌ NADP + 10-methyl-3-hydroxy-undecanoyl-ACP in the cytosol. 10-methyl-3-oxo-undecanoyl-ACP:NADP+ oxidoreductase (EC 1.1.1.100), encoded by AP028031_1_2394.
- H+ + NADPH + 12-methyl-3-oxo-tridecanoyl-ACP ⇌ NADP + 12-methyl-3-hydroxy-tridecanoyl-ACP in the cytosol. 12-methyl-3-oxo-tridecanoyl-ACP:NADP+ oxidoreductase (EC 1.1.1.100), encoded by AP028031_1_2394.
- H+ + NADPH + 14-methyl-3-oxo-pentadecanoyl-ACP ⇌ NADP + 14-methyl-3-hydroxy-pentadecanoyl-ACP in the cytosol. 14-methyl-3-oxo-pentadecanoyl-ACP:NADP+ oxidoreductase (EC 1.1.1.100), encoded by AP028031_1_2394.
- H+ + NADPH + 3-Oxooctodecanoyl-ACP ⇌ NADP + 3-Hydroxyoctodecanoyl-ACP in the cytosol. 3-Hydroxyoctodecanoyl-ACP:NADP+ oxidoreductase (EC 1.1.1.100), encoded by AP028031_1_2394.
- H+ + NADH + trans-2,3-Dehydroacyl-[acyl-carrier protein] → NAD + Acyl-[acyl-carrier protein] in the cytosol. acyl-[acyl-carrier-protein]:NAD+ oxidoreductase (EC 1.3.1.9), encoded by AP028031_1_1612. KEGG R01403; MetaNetX MNXR106970.
- R-3-hydroxypalmitoyl-acyl-carrierprotein- ⇌ H2O + 2-Hexadecenoyl-[acyl-carrier protein] in the cytosol. (3R)-3-Hydroxypalmitoyl-[acyl-carrier protein] hydro-lyase (EC 4.2.1.59), no gene assigned.
- H+ + NADH + (2E)-Octadecenoyl-[acp] → NAD + Stearoyl-[acyl-carrier protein] in the cytosol. rxn07579 (EC 1.3.1.9), encoded by AP028031_1_1612. KEGG R07765; MetaNetX MNXR111353.
- H2O + Stearoyl-[acyl-carrier protein] → H+ + ACP + ocdca in the cytosol. RXN-9548 (EC 3.1.2.14), no gene assigned.
- H+ + NADPH + 3-oxo-cis-dodec-5-enoyl-[acyl-carrier protein] ⇌ NADP + (R)-3-hydroxy-cis-dodec-5-enoyl-[acyl-carrier protein] in the cytosol. 3-oxoacyl-[acyl-carrier-protein] reductase (n-C12:1) (EC 1.1.1.100), encoded by AP028031_1_2394.
- (R)-3-hydroxy-cis-dodec-5-enoyl-[acyl-carrier protein] → H2O + trans-3-cis-5-dodecenoyl-[acyl-carrier protein] in the cytosol. 3-hydroxyacyl-[acyl-carrier-protein] dehydratase (n-C12:1) (EC 4.2.1.59), no gene assigned.
- H+ + NADH + trans-3-cis-5-dodecenoyl-[acyl-carrier protein] ⇌ NAD + cis-dodec-5-enoyl-[acyl-carrier protein] in the cytosol. enoyl-[acyl-carrier-protein] reductase (NADH) (n-C12:1) (EC 1.3.1.9), encoded by AP028031_1_1612.
- H+ + NADPH + 3-oxo-cis-myristol-7-eoyl-[acyl-carrier protein] ⇌ NADP + (R)-3-hydroxy-cis-myristol-7-eoyl-[acyl-carrier protein] in the cytosol. 3-oxoacyl-[acyl-carrier-protein] reductase (n-C14:1) (EC 1.1.1.100), encoded by AP028031_1_2394.
- (R)-3-hydroxy-cis-myristol-7-eoyl-[acyl-carrier protein] → H2O + trans-3-cis-7-myristoleoyl-[acyl-carrier protein] in the cytosol. 3-hydroxyacyl-[acyl-carrier-protein] dehydratase (n-C14:1) (EC 4.2.1.59), no gene assigned.
- H+ + NADH + trans-3-cis-7-myristoleoyl-[acyl-carrier protein] ⇌ NAD + Tetradecenoyl-ACP in the cytosol. enoyl-[acyl-carrier-protein] reductase (NADH) (n-C14:1) (EC 1.3.1.9), encoded by AP028031_1_1612.
- H+ + NADPH + 3-oxo-cis-palm-9-eoyl-[acyl-carrier protein] ⇌ NADP + (R)-3-hydroxy-cis-palm-9-eoyl-[acyl-carrier protein] in the cytosol. 3-oxoacyl-[acyl-carrier-protein] reductase (n-C16:1) (EC 1.1.1.100), encoded by AP028031_1_2394.
- (R)-3-hydroxy-cis-palm-9-eoyl-[acyl-carrier protein] → H2O + trans-3-cis-9-palmitoleoyl-[acyl-carrier protein] in the cytosol. 3-hydroxyacyl-[acyl-carrier-protein] dehydratase (n-C16:1) (EC 4.2.1.59), no gene assigned.
- H+ + NADH + trans-3-cis-9-palmitoleoyl-[acyl-carrier protein] ⇌ NAD + Hexadecenoyl-ACP in the cytosol. enoyl-[acyl-carrier-protein] reductase (NADH) (n-C16:1) (EC 1.3.1.9), encoded by AP028031_1_1612.
- H+ + NADPH + 3-Oxooctadecanoyl-[acyl-carrier protein] ⇌ NADP + R-3-Hydroxyoctadecanoyl-acyl-carrierprotein- in the cytosol. 3-oxoacyl-[acyl-carrier-protein] reductase (n-C18:0) (EC 1.1.1.100), encoded by AP028031_1_2394.
- R-3-Hydroxyoctadecanoyl-acyl-carrierprotein- → H2O + trans-octadec-2-enoyl-[acyl-carrier protein] in the cytosol. 3-hydroxyacyl-[acyl-carrier-protein] dehydratase (n-C18:0) (EC 4.2.1.59), no gene assigned. KEGG R07764; MetaNetX MNXR94883.
- H+ + NADPH + 3-oxo-cis-vacc-11-enoyl-[acyl-carrier protein] ⇌ NADP + (R)-3-hydroxy-cis-vacc-11-enoyl-[acyl-carrier protein] in the cytosol. 3-oxoacyl-[acyl-carrier-protein] reductase (n-C18:1) (EC 1.1.1.100), encoded by AP028031_1_2394.
- (R)-3-hydroxy-cis-vacc-11-enoyl-[acyl-carrier protein] → H2O + trans-3-cis-11-vacceoyl-[acyl-carrier protein] in the cytosol. 3-hydroxyacyl-[acyl-carrier-protein] dehydratase (n-C18:1) (EC 4.2.1.59), no gene assigned.
- H+ + NADH + trans-3-cis-11-vacceoyl-[acyl-carrier protein] ⇌ NAD + Octadecenoyl-ACP in the cytosol. enoyl-[acyl-carrier-protein] reductase (NADH) (n-C18:1) (EC 1.3.1.9), encoded by AP028031_1_1612.
- H2O + Octadecanoyl-ACP → H+ + ACP + ocdca in the cytosol. fatty-acyl-ACP hydrolase (EC 3.1.2.14), no gene assigned.

Genes: AP028031_1_1959, AP028031_1_1612, AP028031_1_379, AP028031_1_2394, AP028031_1_2393, AP028031_1_973, AP028031_1_1255, AP028031_1_2258

Subsystem: odd iso-branched-chain fatty acid biosynthesis